iECO103_1326 (pascalaldo/bigg_models_data): Nitrogen metabolism
Organism: an organism or community that the file does not name
15 reactions and 19 genes.
The model file names no subsystems; reactions are grouped by the subsystem or pathway that their identifiers have in BiGG, VMH, KEGG or MetaCyc, so a group may be only a fragment of its pathway.

reaction | equation | compartment | EC | gene rule | PMID
4-(2-Aminoethyl)-1,2-benzenediol:oxygen oxidoreductase(deaminating)(flavin-containing) | Dopamine + H2O + O2 -> 3,4-Dihydroxyphenylacetaldehyde + Hydrogen peroxide + Ammonium | periplasm | 1.4.3.21, 1.4.3.4, 1.4.9.2 | ECO103_1523 | -
allantoinase | Allantoin + H2O -> Allantoate + H+ | cytosol | 3.5.2.5 | ECO103_0484 | -
Carbamate kinase | ATP + CO2 + Ammonium <-> ADP + Carbamoyl phosphate + 2 H+ | cytosol | 2.7.2.2 | ECO103_0493 or ECO103_0300 or ECO103_3449 | -
Cyanate aminohydrolase | Cyanate + 3 H+ + Bicarbonate -> 2 CO2 + Ammonium | cytosol | 4.2.1.104 | ECO103_0322 | -
NADH:flavorubredoxin oxidoreductase | H+ + NADH + 2 Nitric oxide -> H2O + Nitrous oxide + NAD+ | cytosol | 1.7.1.14 | ECO103_3245 and ECO103_3246 | -
Nitrate reductase (Ubiquinol-8) | Nitrate [periplasm] + Ubiquinol-8 [cytosol] -> H2O [periplasm] + Nitrite [periplasm] + Ubiquinone-8 [cytosol] | several | - | (ECO103_2678 and ECO103_2681) and ECO103_2677 and ECO103_2680 and ECO103_2679 | -
nitrite Reductase (Ubiquinole-8, periplasm) | 2 H+ [periplasm] + Nitrite [periplasm] + 3 Ubiquinol-8 [cytosol] -> 2 H2O [periplasm] + Ammonium [periplasm] + 3 Ubiquinone-8 [cytosol] | several | - | ECO103_4821 and ECO103_4822 and ECO103_4823 and ECO103_4824 | -
nitrite Reductase (Menaquinole-8, periplasm) | 2 H+ [periplasm] + 3 Menaquinol 8 [cytosol] + Nitrite [periplasm] -> 2 H2O [periplasm] + 3 Menaquinone 8 [cytosol] + Ammonium [periplasm] | several | - | ECO103_4821 and ECO103_4822 and ECO103_4823 and ECO103_4824 | -
Nitrate reductase (Menaquinol-8) (periplasm) | Menaquinol 8 [cytosol] + Nitrate [periplasm] -> H2O [periplasm] + Menaquinone 8 [cytosol] + Nitrite [periplasm] | several | 1.7.99.4 | (ECO103_2678 and ECO103_2681) and ECO103_2677 | -
nitric oxide dioxygenase | NADH + 2 Nitric oxide + 2 O2 -> H+ + NAD+ + 2 Nitrate | cytosol | 1.14.12.17 | ECO103_3073 | -
nitric oxide dioxygenase | NADPH + 2 Nitric oxide + 2 O2 -> H+ + NADP+ + 2 Nitrate | cytosol | 1.14.12.17 | ECO103_3073 | -
oxamate transcarbamoylase | Oxalureate + Phosphate -> Carbamoyl phosphate + Oxamate | cytosol | 2.1.3.5 | - | -
Phenethylamine oxidase | H2O + O2 + Phenethylamine -> Hydrogen peroxide + Ammonium + Phenylacetaldehyde | periplasm | 1.4.3.21, 1.4.3.22, 1.4.3.4 | ECO103_1523 | -
Tyramine:oxygen oxidoreductase(deaminating)(flavin-containing) (periplasm) | H2O + O2 + Tyramine -> 4-Hydroxyphenylacetaldehyde + Hydrogen peroxide + Ammonium | periplasm | 1.4.3.21, 1.4.3.22, 1.4.3.4 | ECO103_1523 | -
Ureidoglycolate hydrolase | H2O + 2 H+ + (-)-Ureidoglycolate -> CO2 + Glyoxylate + 2 Ammonium | cytosol | 3.5.1.116, 3.5.3.19 | ECO103_0478 | -